Bile acid metabolism in Escherichia coli B093
Subsystem of AGORA2 Escherichia coli B093, a genome-scale metabolic model of Escherichia coli B093, version 2.01. It holds 6 reactions and 1 gene.

1. 7-alpha-hydroxysteroid dehydrogenase
   Cholate + NAD+ ⇌ 3alpha,12alpha-Dihydroxy-7-oxo-5beta-cholanate + H+ + NADH  (cytosol)

2. 7-alpha hydroxysteroid dehydrogenase, NAD+ dependent, cholate specific, periplasmatic
   Cholate [periplasm] + NAD+ [cytosol] ⇌ 3alpha,12alpha-Dihydroxy-7-oxo-5beta-cholanate [periplasm] + H+ [cytosol] + NADH [cytosol]

3. 7-alpha hydroxysteroid dehydrogenase, NAD+ dependent, chenodeoxycholate specific, periplasmatic
   chenodeoxycholate [periplasm] + NAD+ [cytosol] ⇌ 7-Dehydrochenodeoxycholate [periplasm] + H+ [cytosol] + NADH [cytosol]

4. Glycodeoxycholate hydrolysis by bile salt hydrolase (EC 3.5.1.24), periplasmatic
   Glycodeoxycholic Acid + H2O → deoxycholic acid + Glycine + H+  (periplasm)

5. rxn03289
   3alpha,7alpha,12alpha,24-Tetrahydroxy-5beta-cholestanoyl-CoA + NAD+ ⇌ 3alpha,7alpha,12alpha-trihydroxy-24-oxo-5beta-cholestan-26-oyl-CoA(4-) + H+ + NADH  (cytosol)
   Genes: ESNG_RS05500

6. Taurodeoxycholate hydrolysis by bile salt hydrolase (EC 3.5.1.24), periplasmatic
   H2O + Taurodeoxycholic acid → deoxycholic acid + Taurine  (periplasm)